# Alanine, aspartate and glutamate metabolism - Actinomyces sp. HMT 175
KEGG pathway achn00250
Organism: Actinomyces sp. HMT 175 (Prokaryotes > Bacteria > Actinomycetota > Actinomyces)
Derived from the reference map by orthology, which does not show that the pathway is active here.
Only part of this genome's gene assignments is listed here.
Class: Metabolism > Amino acid metabolism

Reactions
4-Aminobutanoate <=> Succinate semialdehyde. 4-Aminobutanoate + 2-Oxoglutarate <=> Succinate semialdehyde + L-Glutamate (R01648, EC 2.6.1.19). Catalysed by 4-aminobutyrate aminotransferase / (S)-3-amino-2-methylpropionate transaminase / 5-aminovalerate transaminase: gabT (JJJ14_02420).
L-Glutamate <=> Ammonia + 2-Oxoglutarate. L-Glutamate + NAD+ + H2O <=> 2-Oxoglutarate + Ammonia + NADH + H+ (R00243, EC 1.4.1.3). Catalysed by glutamate dehydrogenase (NAD(P)+): JJJ14_02415.
L-Glutamate <=> Ammonia + 2-Oxoglutarate. L-Glutamate + NADP+ + H2O <=> 2-Oxoglutarate + Ammonia + NADPH + H+ (R00248, EC 1.4.1.3, 1.4.1.4). Catalysed by glutamate dehydrogenase (NAD(P)+): JJJ14_02415; glutamate dehydrogenase (NADP+): gdhA (JJJ14_01900).
L-Glutamine => Ammonia + L-Glutamate. L-Glutamine + H2O <=> L-Glutamate + Ammonia (R00256, EC 3.5.1.2, 6.3.5.5). Catalysed by carbamoyl-phosphate synthase large subunit: carB (JJJ14_06605); carbamoyl-phosphate synthase small subunit: carA (JJJ14_06610); phosphoribosylformylglycinamidine synthase subunit PurQ / glutaminase: purQ (JJJ14_01825).
L-Glutamine => Carbamoyl phosphate. 2 ATP + L-Glutamine + HCO3- + H2O <=> 2 ADP + Orthophosphate + L-Glutamate + Carbamoyl phosphate (R00575, EC 6.3.5.5). Catalysed by carbamoyl-phosphate synthase large subunit: carB; carbamoyl-phosphate synthase small subunit: carA.
L-Glutamine => D-Glucosamine 6-phosphate. L-Glutamine + D-Fructose 6-phosphate <=> L-Glutamate + D-Glucosamine 6-phosphate (R00768, EC 2.6.1.16). Catalysed by glutamine---fructose-6-phosphate transaminase (isomerizing): glmS (JJJ14_03080).
L-Glutamine => 5-Phosphoribosylamine. 5-Phosphoribosylamine + Diphosphate + L-Glutamate <=> L-Glutamine + 5-Phospho-alpha-D-ribose 1-diphosphate + H2O (R01072, EC 2.4.2.14). Catalysed by amidophosphoribosyltransferase: purF (JJJ14_01935).
L-Aspartate <=> Oxaloacetate. L-Aspartate + 2-Oxoglutarate <=> Oxaloacetate + L-Glutamate (R00355, EC 2.6.1.1). Catalysed by aspartate aminotransferase: JJJ14_02675.
L-Aspartate => Fumarate. L-Aspartate <=> Fumarate + Ammonia (R00490, EC 4.3.1.1). Catalysed by aspartate ammonia-lyase: aspA (JJJ14_07200).
L-Aspartate => N6-(1,2-Dicarboxyethyl)-AMP. GTP + IMP + L-Aspartate <=> GDP + Orthophosphate + N6-(1,2-Dicarboxyethyl)-AMP (R01135, EC 6.3.4.4). Catalysed by adenylosuccinate synthase: JJJ14_01725.
N6-(1,2-Dicarboxyethyl)-AMP => Fumarate. N6-(1,2-Dicarboxyethyl)-AMP <=> Fumarate + AMP (R01083, EC 4.3.2.2). Catalysed by adenylosuccinate lyase: purB (JJJ14_00530).
N-(L-Arginino)succinate => Fumarate. N-(L-Arginino)succinate <=> Fumarate + L-Arginine (R01086, EC 4.3.2.1). Catalysed by argininosuccinate lyase: argH (JJJ14_07490).
